Cardiolipin Biosynthesis CL(10:0/16:0/20:0/i-21:0) (SMP0178225)

Organism: Homo sapiens
Category: Metabolic

Description:
Cardiolipin (CL) is an important component of the inner mitochondrial membrane where it constitutes about 20% of the total lipid composition. It is essential for the optimal function of numerous enzymes that are involved in mitochondrial energy metabolism (Wikipedia). Cardiolipin biosynthesis occurs mainly in the mitochondria, but there also exists an alternative synthesis route for CDP-diacylglycerol that takes place in the endoplasmic reticulum. This second route may supplement this pathway. All membrane-localized enzymes are coloured dark green in the image. First, dihydroxyacetone phosphate (or glycerone phosphate) from glycolysis is used by the cytosolic enzyme glycerol-3-phosphate dehydrogenase [NAD(+)] to synthesize sn-glycerol 3-phosphate. Second, the mitochondrial outer membrane enzyme glycerol-3-phosphate acyltransferase esterifies an acyl-group to the sn-1 position of sn-glycerol 3-phosphate to form 1-acyl-sn-glycerol 3-phosphate (lysophosphatidic acid or LPA). Third, the enzyme 1-acyl-sn-glycerol-3-phosphate acyltransferase converts LPA into phosphatidic acid (PA or 1,2-diacyl-sn-glycerol 3-phosphate) by esterifying an acyl-group to the sn-2 position of the glycerol backbone. PA is then transferred to the inner mitochondrial membrane to continue cardiolipin synthesis. Fourth, magnesium-dependent phosphatidate cytidylyltransferase catalyzes the conversion of PA into CDP-diacylglycerol. Fifth, CDP-diacylglycerol--glycerol-3-phosphate 3-phosphatidyltransferase synthesizes phosphatidylglycerophosphate (PGP). Sixth, phosphatidylglycerophosphatase and protein-tyrosine phosphatase dephosphorylates PGP to form phosphatidylglycerol (PG). Last, cardiolipin synthase catalyzes the synthesis of cardiolipin by transferring a phosphatidyl group from a second CDP-diacylglycerol to PG. It requires a divalent metal cation cofactor.

Metabolites:
CDP-DG(10:0/16:0); Coenzyme A; Cytidine monophosphate; Cytidine triphosphate; Decanoyl-CoA; Dihydroxyacetone phosphate; Glycerol 3-phosphate; Hydrogen Ion; LysoPA(10:0/0:0); NAD; NADH; PA(10:0/16:0); PG(16:0/16:0); PGP(10:0/16:0); Phosphate; Pyrophosphate; Water

References:
PMID 16678169, PMID 21173190, PMID 22409430, PMID 18238778, PMID 24549054, PMID 7772607, PMID 14702039, PMID 17974005